output_orthofinder_from_UTI89 (PaulineGHG/aucomana): 3,8-divinyl-chlorophyllide a biosynthesis III (aerobic, light independent)
Organism: an organism or community that the file does not name
5 reactions and 7 genes.

1. uroporphyrinogen decarboxylase (UROGENDECARBOX-RXN)
   uroporphyrinogen-III + 4 H+ => coproporphyrinogen III + 4 CO2  (cytosol)
   Genes: SF4069

2. coproporphyrinogen III oxidase, aerobic (RXN0-1461)
   coproporphyrinogen III + 2 H+ + dioxygen => protoporphyrinogen IX + 2 CO2 + 2 H2O  (cytosol)
   Genes: (SF3937) or (SF2489) or (SF2946)

3. protoporphyrinogen oxidase (PROTOPORGENOXI-RXN)
   protoporphyrinogen IX + 3 dioxygen => protoporphyrin IX + 3 hydrogen peroxide  (cytosol)
   Genes: SF3926

4. hypothetical protein YfbK (RXN1F-20)
   ATP + protoporphyrin IX + Mg2+ + H2O => 3 H+ + Mg-protoporphyrin + phosphate + ADP  (cytosol)
   Genes: SF1308

5. S-adenosylmethionine-dependent methyltransferase (RXN-MG-PROTOPORPHYRIN-METHYLESTER-SYN)
   S-adenosyl-L-methionine + Mg-protoporphyrin => S-adenosyl-L-homocysteine + magnesium-protoporphyrin IX 13-monomethyl ester  (cytosol)
   Genes: SF0917

Genes: SF3926, SF0917, SF3937, SF2489, SF2946, SF1308, SF4069